Folate metabolism in Blautia nov ERR2221170
Subsystem of AGORA2 Blautia nov ERR2221170, a genome-scale metabolic model of Blautia nov ERR2221170, version 2.01. It holds 14 reactions and 14 genes.

1. alkaline phosphatase (Dihydroneopterin), EC 3.1.3.1
   7,8-dihydroneopterin 3-triphosphate(4-) + 3 H2O => Dihydroneopterin + 2 H+ + 3 phosphate  (cytosol)
   Genes: ERR2221170.contigs.RAST.CDS.1129

2. Meso-diaminopimelate D-dehydrogenase, EC 1.4.1.16
   meso-2,6-Diaminoheptanedioate + H2O + NADP+ <=> H+ + L-2-Amino-6-oxopimelate + NADPH + Ammonium  (cytosol)
   Genes: ERR2221170.contigs.RAST.CDS.3741

3. dihydrofolate synthase, EC 6.3.2.12
   ATP + Dihydropteroate + L-glutamate => ADP + 7,8-Dihydrofolate + H+ + phosphate  (cytosol)
   Genes: (ERR2221170.contigs.RAST.CDS.1420 or ERR2221170.contigs.RAST.CDS.648) and (ERR2221170.contigs.RAST.CDS.1420 or ERR2221170.contigs.RAST.CDS.648)

4. dihydrofolate reductase, EC 1.5.1.3
   7,8-Dihydrofolate + NADP+ <=> Folate + NADPH  (cytosol)
   Genes: ERR2221170.contigs.RAST.CDS.2301

5. Dihydrofolate Reductase, EC 1.5.1.3
   7,8-Dihydrofolate + H+ + NADPH <=> NADP+ + 5,6,7,8-Tetrahydrofolate  (cytosol)
   Genes: ERR2221170.contigs.RAST.CDS.2301

6. TetrahydrofolateL-glutamate gamma-ligase (ADP-forming), EC 6.3.2.17
   ATP + L-glutamate + 5,6,7,8-Tetrahydrofolate => ADP + H+ + phosphate + Tetrahydrofolyl-[Glu](2)  (cytosol)
   Genes: (ERR2221170.contigs.RAST.CDS.648 or ERR2221170.contigs.RAST.CDS.1420) and (ERR2221170.contigs.RAST.CDS.1420 or ERR2221170.contigs.RAST.CDS.648)

7. Formate-Tetrahydrofolate Ligase, EC 6.3.2.17
   ATP + Formate + 5,6,7,8-Tetrahydrofolate => 10-Formyltetrahydrofolate + ADP + phosphate  (cytosol)
   Genes: ERR2221170.contigs.RAST.CDS.3778

8. Folylpolyglutamate Synthetase (10Fthf), EC 6.3.2.17
   10-Formyltetrahydrofolate + ATP + 4 L-glutamate => 10-formyltetrahydrofolate-[Glu](5) + ADP + 3 H2O + H+ + phosphate  (cytosol)
   Genes: (ERR2221170.contigs.RAST.CDS.1420 or ERR2221170.contigs.RAST.CDS.648) and (ERR2221170.contigs.RAST.CDS.648 or ERR2221170.contigs.RAST.CDS.1420)

9. Methenyltetrahydrofolate Cyclohydrolase, EC 3.5.4.9
   H2O + 5,10-Methenyltetrahydrofolate <=> 10-Formyltetrahydrofolate + H+  (cytosol)
   Genes: ERR2221170.contigs.RAST.CDS.3778 or (ERR2221170.contigs.RAST.CDS.1454 and ERR2221170.contigs.RAST.CDS.1454)

10. Glutamate formiminotransferase (EC 2.1.2.5) @ Glutamate formyltransferase
   5-Formiminotetrahydrofolate + L-glutamate <=> N-Formimidoyl-L-glutamate + H+ + 5,6,7,8-Tetrahydrofolate  (cytosol)
   Genes: ERR2221170.contigs.RAST.CDS.570

11. Formiminotetrahydrofolate Cyclodeaminase (Ec 4.3.1.4), EC 3.2.1.18
   5-Formiminotetrahydrofolate + 2 H+ <=> 5,10-Methenyltetrahydrofolate + Ammonium  (cytosol)
   Genes: ERR2221170.contigs.RAST.CDS.1455 or ERR2221170.contigs.RAST.CDS.276

12. Methylenetetrahydrofolate Dehydrogenase (NADP), EC 1.5.1.5
   5,10-Methylenetetrahydrofolate + NADP+ <=> 5,10-Methenyltetrahydrofolate + NADPH  (cytosol)
   Genes: ERR2221170.contigs.RAST.CDS.1454 and ERR2221170.contigs.RAST.CDS.1454

13. 5-Formethyltetrahydrofolate Cyclo-Ligase, EC 6.3.3.2
   5-formyltetrahydrofolate(2-) + ATP => ADP + 5,10-Methenyltetrahydrofolate + phosphate  (cytosol)
   Genes: ERR2221170.contigs.RAST.CDS.1789 or ERR2221170.contigs.RAST.CDS.1790

14. methylenetetrahydrofolate reductase NADPH2, EC 1.5.1.20
   5-Methyltetrahydrofolate + NADP+ <=> 2 H+ + 5,10-Methylenetetrahydrofolate + NADPH  (cytosol)
   Genes: ERR2221170.contigs.RAST.CDS.1465 or ERR2221170.contigs.RAST.CDS.2984

Genes: ERR2221170.contigs.RAST.CDS.1129, ERR2221170.contigs.RAST.CDS.3741, ERR2221170.contigs.RAST.CDS.2301, ERR2221170.contigs.RAST.CDS.1420, ERR2221170.contigs.RAST.CDS.648, ERR2221170.contigs.RAST.CDS.1455, ERR2221170.contigs.RAST.CDS.276, ERR2221170.contigs.RAST.CDS.1789, ERR2221170.contigs.RAST.CDS.1790, ERR2221170.contigs.RAST.CDS.3778, ERR2221170.contigs.RAST.CDS.570, ERR2221170.contigs.RAST.CDS.1465, ERR2221170.contigs.RAST.CDS.2984, ERR2221170.contigs.RAST.CDS.1454